AGORA2 Salmonella enterica subsp enterica serovar Enteritidis str CDC 2010K 1808: Lipopolysaccharide biosynthesis
Organism: Salmonella enterica subsp enterica serovar Enteritidis str CDC 2010K 1808
30 reactions and 23 genes.

reaction | equation | compartment | EC | gene rule | PMID
KDOPSr: 3-deoxy-D-manno-octulosonic-acid 8-phosphate synthease, reversible | D-Arabinose 5-phosphate + H2O + Phosphoenolpyruvate <-> 3-Deoxy-D-manno-octulosonate 8-phosphate + phosphate | cytosol | 2.5.1.55 | SEEE1808_RS44300 | -
KDOPP: 3-deoxy-manno-octulosonate-8-phosphatase | H2O + 3-Deoxy-D-manno-octulosonate 8-phosphate -> 3-Deoxy-D-manno-2-octulosonate + phosphate | cytosol | 3.1.3.45 | SEEE1808_RS39750 | -
KDOCT2: 3-deoxy-manno-octulosonate cytidylyltransferase | CTP + 3-Deoxy-D-manno-2-octulosonate -> CMP-3-deoxy-D-manno-octulosonate + Diphosphate | cytosol | 2.7.7.38 | SEEE1808_RS46100 | -
CDOSKT: 3-deoxy-D-manno-octulosonic acid transferase | CMP-3-deoxy-D-manno-octulosonate + KDO-lipid IV(A) <-> CMP + H+ + KDO(2)-lipid IV(A) | cytosol | 2.4.99.13 | - | -
EDTXS1: Endotoxin Synthesis (lauroyl transferase) | Dodecanoyl-ACP (n-C12:0ACP) + KDO(2)-lipid IV(A) -> acyl carrier protein + KDO(2)-lipid IV(A) with laurate | cytosol | 2.3.1.- | SEEE1808_RS26165 or SEEE1808_RS44990 or SEEE1808_RS30285 | -
EDTXS2: Endotoxin Synthesis (myristoyl transferase) | KDO(2)-lipid IV(A) with laurate + Myristoyl-ACP (n-C14:0ACP) -> acyl carrier protein + KDO(2)-lipid (A) | cytosol | 2.3.1.- | - | -
HEPT1: heptosyltransferase I (LPS core synthesis) | ADP-L-glycero-D-manno-heptose + KDO(2)-lipid (A) -> ADP + H+ + heptosyl-kdo2-lipidA | cytosol | 2.4.1.- | SEEE1808_RS28690 | -
HEPT2: heptosyltransferase II (LPS core synthesis) | ADP-L-glycero-D-manno-heptose + heptosyl-kdo2-lipidA -> ADP + H+ + heptosyl-heptosyl-kdo2-lipidA | cytosol | 2.4.1.- | SEEE1808_RS28695 | -
HEPK1: LPS heptose kinase I (LPS core synthesis) | ATP + heptosyl-heptosyl-kdo2-lipidA -> ADP + H+ + phospho-heptosyl-heptosyl-kdo2-lipidA | cytosol | 2.7.1.166 | SEEE1808_RS28645 | -
HEPT3: heptosyltransferase III (LPS core synthesis) | ADP-L-glycero-D-manno-heptose + phospho-heptosyl-heptosyl-kdo2-lipidA -> ADP + H+ + heptosyl-phospho-heptosyl-heptosyl-kdo2-lipidA | cytosol | 2.4.1.- | SEEE1808_RS28635 | -
HEPK2: LPS heptose kinase II (LPS core synthesis) | ATP + heptosyl-phospho-heptosyl-heptosyl-kdo2-lipidA -> ADP + H+ + phospho-heptosyl-phospho-heptosyl-heptosyl-kdo2-lipidA | cytosol | 2.7.1.167 | SEEE1808_RS28670 | -
MOAT3C: 3-deoxy-D-manno-octulosonic acid transferase III (LPS core biosynthesis) | CMP-3-deoxy-D-manno-octulosonate + phospho-heptosyl-phospho-heptosyl-heptosyl-kdo2-lipidA -> CMP + H+ + kdo-phospho-heptosyl-phospho-heptosyl-heptosyl-kdo2-lipidA | cytosol | 2.4.99.12 | SEEE1808_RS28675 | -
RHAT1: rhamnosyltransferase I (LPS core biosynthesis) | dTDP-L-rhamnose + kdo-phospho-heptosyl-phospho-heptosyl-heptosyl-kdo2-lipidA -> dTDP + H+ + inner core oligosaccharide lipid A (E coli) | cytosol | 2.4.1.- | - | -
GLCTR1: glucosyltransferase I (LPS core synthesis) | inner core oligosaccharide lipid A (E coli) + UDPglucose -> glucosyl-inner core oligosaccharide lipid A + H+ + UDP | cytosol | 2.4.1.- | SEEE1808_RS28640 | -
GALT1: galactosyltransferase I (LPS core synthesis) | glucosyl-inner core oligosaccharide lipid A + UDPglucose -> galactosyl-glucosyl-inner core oligosaccharide lipid A + H+ + UDP | cytosol | 2.4.1.- | SEEE1808_RS28655 | -
GLCTR2: glucosyltransferase II (LPS core synthesis) | galactosyl-glucosyl-inner core oligosaccharide lipid A + UDPglucose -> glucosyl-galactosyl-glucosyl-inner core oligosaccharide lipid A + H+ + UDP | cytosol | 2.4.1.- | SEEE1808_RS48920 | -
GLCTR3: glucosyltransferase III (LPS core synthesis) | glucosyl-galactosyl-glucosyl-inner core oligosaccharide lipid A + UDPglucose -> glucosyl-glucosyl-galactosyl-glucosyl-inner core oligosaccharide lipid A + H+ + UDP | cytosol | 2.4.1.- | - | -
HEPT4: heptosyltransferase IV (LPS core synthesis) | ADP-L-glycero-D-manno-heptose + glucosyl-glucosyl-galactosyl-glucosyl-inner core oligosaccharide lipid A -> ADP + core oligosaccharide lipid A + H+ | cytosol | 2.4.1.56 | SEEE1808_RS28680 | -
MOAT: 3-deoxy-D-manno-octulosonic acid transferase | CMP-3-deoxy-D-manno-octulosonate + 2,3,23-Tetrakis(beta-hydroxymyristoyl)-D-glucosaminyl-1,6-beta-D-glucosamine 1,4-bisphosphate -> CMP + H+ + KDO-lipid IV(A) | cytosol | 2.4.99.12 | - | -
S7PIr: sedoheptulose 7-phosphate isomerase (reversible) | Sedoheptulose 7-phosphate <-> D-Glycero-D-manno-heptose 7-phosphate | cytosol | 5.3.1.- | - | -
GMHEPK: D-glycero-D-manno-heptose 7-phosphate kinase | ATP + D-Glycero-D-manno-heptose 7-phosphate -> ADP + D-Glycero-D-manno-heptose 1,7-bisphosphate + H+ | cytosol | 2.7.1.167, 2.7.7.70 | - | -
GMHEPPA: D-glycero-D-manno-heptose 1,7-bisphosphate phosphatase | D-Glycero-D-manno-heptose 1,7-bisphosphate + H2O -> D-Glycero-D-manno-heptose 1-phosphate + phosphate | cytosol | 3.1.3.82, 3.1.3.83 | SEEE1808_RS28800 | -
GMHEPAT: D-glycero-D-manno-hepose 1-phosphate adenyltransferase | ATP + D-Glycero-D-manno-heptose 1-phosphate + H+ -> ADP-D-glycero-D-manno-heptose + Diphosphate | cytosol | 2.7.1.167, 2.7.7.70 | - | -
AGMHE: ADP-D-glycero-D-manno-heptose epimerase | ADP-D-glycero-D-manno-heptose -> ADP-L-glycero-D-manno-heptose | cytosol | 5.1.3.20 | - | -
TDPDRRr: dTDP-4-dehydrorhamnose reductase, reversible | dTDP-4-dehydro-6-deoxy-L-mannose(2-) + H+ + NADPH <-> dTDP-L-rhamnose + NADP+ | cytosol | 1.1.1.133 | SEEE1808_RS33810 | -
UHGADA: UDP-3-O-acetylglucosamine deacetylase | H2O + UDP-3-O-(3-hydroxytetradecanoyl)-N-acetylglucosamine -> Acetate + UDP-3-O-(3-hydroxytetradecanoyl)-D-glucosamine | cytosol | 3.5.1.108 | SEEE1808_RS29390 | -
U23GAAT: UDP-3-O-(3-hydroxymyristoyl)glucosamine acyltransferase | (R)-3-Hydroxytetradecanoyl-[acyl-carrier protein] + UDP-3-O-(3-hydroxytetradecanoyl)-D-glucosamine -> acyl carrier protein + H+ + UDP-2,3-bis(3-hydroxytetradecanoyl)glucosamine | cytosol | 2.3.1.191 | SEEE1808_RS28910 | -
LPADSS: Lipid A disaccaride synthase | 2,3-Bis(3-hydroxytetradecanoyl)-beta-D-glucosaminyl 1-phosphate + UDP-2,3-bis(3-hydroxytetradecanoyl)glucosamine -> H+ + Lipid A Disaccharide + UDP | cytosol | 2.4.1.182 | SEEE1808_RS28895 | -
TDSK: Tetraacyldisaccharide 4kinase | ATP + Lipid A Disaccharide -> ADP + H+ + 2,3,23-Tetrakis(beta-hydroxymyristoyl)-D-glucosaminyl-1,6-beta-D-glucosamine 1,4-bisphosphate | cytosol | 2.7.1.130 | SEEE1808_RS46115 | -
USHD: UDP-sugar hydrolase | H2O + UDP-2,3-bis(3-hydroxytetradecanoyl)glucosamine -> 2 H+ + 2,3-Bis(3-hydroxytetradecanoyl)-beta-D-glucosaminyl 1-phosphate + UMP | cytosol | 3.6.1.45 | SEEE1808_RS41685 | -